Biosynthesis of cofactors - Mycolicibacterium psychrotolerans (part 2 of 2)
KEGG pathway mpsc01240
Organism: Mycolicibacterium psychrotolerans (Prokaryotes > Bacteria > Actinomycetota > Mycolicibacterium)
Genes are placed on KEGG's reference pathway by orthology. The organism may not use every step.

Menaquinone biosynthesis, chorismate (+ polyprenyl-PP) => menaquinol (module M00116, partly present)
2. Isochorismate => 2-Succinyl-5-enolpyruvyl-6-hydroxy-3-cyclohexene-1-carboxylate. Isochorismate + 2-Oxoglutarate <=> 2-Succinyl-5-enolpyruvyl-6-hydroxy-3-cyclohexene-1-carboxylate + CO2 (R08165, EC 2.2.1.9). Catalysed by 2-succinyl-5-enolpyruvyl-6-hydroxy-3-cyclohexene-1-carboxylate synthase: menD (MPSYJ_01660).
3. 2-Succinyl-5-enolpyruvyl-6-hydroxy-3-cyclohexene-1-carboxylate => (1R,6R)-6-Hydroxy-2-succinylcyclohexa-2,4-diene-1-carboxylate. Reaction R08166. No gene is listed for this step.
4. (1R,6R)-6-Hydroxy-2-succinylcyclohexa-2,4-diene-1-carboxylate => 2-Succinylbenzoate. 2-Succinylbenzoate + H2O <=> (1R,6R)-6-Hydroxy-2-succinylcyclohexa-2,4-diene-1-carboxylate (R04031, EC 4.2.1.113). Catalysed by o-succinylbenzoate synthase: menC_1 (MPSYJ_01720), menC_2 (MPSYJ_34950).
5. 2-Succinylbenzoate => 2-Succinylbenzoyl-CoA. ATP + 2-Succinylbenzoate + CoA <=> AMP + Diphosphate + 2-Succinylbenzoyl-CoA (R04030, EC 6.2.1.26). Catalysed by o-succinylbenzoate---CoA ligase: MPSYJ_01900.
6. 2-Succinylbenzoyl-CoA => 1,4-Dihydroxy-2-naphthoyl-CoA. 2-Succinylbenzoyl-CoA <=> 1,4-Dihydroxy-2-naphthoyl-CoA + H2O (R07263, EC 4.1.3.36). Catalysed by naphthoate synthase: menB (MPSYJ_01820).
7. 1,4-Dihydroxy-2-naphthoyl-CoA => 1,4-Dihydroxy-2-naphthoate. 1,4-Dihydroxy-2-naphthoyl-CoA + H2O <=> 1,4-Dihydroxy-2-naphthoate + CoA (R07262, EC 3.1.2.28). Catalysed by 1,4-dihydroxy-2-naphthoyl-CoA hydrolase: MPSYJ_36130.
8. 1,4-Dihydroxy-2-naphthoate + all-trans-Polyprenyl diphosphate => Demethylmenaquinol. all-trans-Polyprenyl diphosphate + 1,4-Dihydroxy-2-naphthoate <=> Demethylmenaquinol + Diphosphate + CO2 (R10757, EC 2.5.1.74). Catalysed by 1,4-dihydroxy-2-naphthoate polyprenyltransferase: menA (MPSYJ_02040).
9. Demethylmenaquinol => Menaquinol. Demethylmenaquinol + S-Adenosyl-L-methionine <=> Menaquinol + S-Adenosyl-L-homocysteine (R09736, EC 2.1.1.163). Catalysed by demethylmenaquinone methyltransferase / 2-methoxy-6-polyprenyl-1,4-benzoquinol methylase: menG (MPSYJ_01590).

Thiamine biosynthesis, prokaryotes, AIR (+ DXP/glycine) => TMP/TPP (module M00895, partly present)
1. Sulfur-carrier protein => Adenylyl-[sulfur-carrier protein]. Reaction R07459. No gene is listed for this step.
2. Adenylyl-[sulfur-carrier protein] => Thiocarboxy-[sulfur-carrier protein]. Reaction R07461. No gene is listed for this step.
3. New starting compound: Glycine => Iminoglycine. Glycine + Oxygen <=> Iminoglycine + Hydrogen peroxide (R07463, EC 1.4.3.19). Catalysed by glycine oxidase: thiO (MPSYJ_03810).
4. 1-Deoxy-D-xylulose 5-phosphate + Iminoglycine + Thiocarboxy-[sulfur-carrier protein] => 2-[(2R,5Z)-2-Carboxy-4-methylthiazol-5(2H)-ylidene]ethyl phosphate. 1-Deoxy-D-xylulose 5-phosphate + Iminoglycine + Thiocarboxy-[sulfur-carrier protein] <=> 2-[(2R,5Z)-2-Carboxy-4-methylthiazol-5(2H)-ylidene]ethyl phosphate + Sulfur-carrier protein + 2 H2O (R10247, EC 2.8.1.10). Catalysed by thiazole synthase: thiG (MPSYJ_03790).
5. 2-[(2R,5Z)-2-Carboxy-4-methylthiazol-5(2H)-ylidene]ethyl phosphate => 2-(2-Carboxy-4-methylthiazol-5-yl)ethyl phosphate. Reaction R09977. No gene is listed for this step.
6. New starting compound: Aminoimidazole ribotide => 4-Amino-2-methyl-5-(phosphooxymethyl)pyrimidine. Reaction R03472. No gene is listed for this step.
7. 4-Amino-2-methyl-5-(phosphooxymethyl)pyrimidine => 4-Amino-5-hydroxymethyl-2-methylpyrimidine diphosphate. ATP + 4-Amino-2-methyl-5-(phosphooxymethyl)pyrimidine <=> ADP + 4-Amino-5-hydroxymethyl-2-methylpyrimidine diphosphate (R04509, EC 2.7.4.7). Catalysed by hydroxymethylpyrimidine/phosphomethylpyrimidine kinase: thiD_1 (MPSYJ_03490), thiD_2 (MPSYJ_34430).
8. 4-Amino-5-hydroxymethyl-2-methylpyrimidine diphosphate + 2-(2-Carboxy-4-methylthiazol-5-yl)ethyl phosphate => Thiamin monophosphate. 4-Amino-5-hydroxymethyl-2-methylpyrimidine diphosphate + 2-(2-Carboxy-4-methylthiazol-5-yl)ethyl phosphate <=> Thiamin monophosphate + Diphosphate + CO2 (R10712, EC 2.5.1.3). Catalysed by thiamine-phosphate pyrophosphorylase: thiE (MPSYJ_03820).
9. Thiamin monophosphate => Thiamin diphosphate. ATP + Thiamin monophosphate <=> ADP + Thiamin diphosphate (R00617, EC 2.7.4.16). Catalysed by thiamine-monophosphate kinase: thiL (MPSYJ_45180).

Pantothenate biosynthesis, valine/L-aspartate => pantothenate (module M00119, partly present)
1. L-Valine <=> 3-Methyl-2-oxobutanoic acid. L-Valine + 2-Oxoglutarate <=> 3-Methyl-2-oxobutanoic acid + L-Glutamate (R01214, EC 2.6.1.42). Catalysed by branched-chain amino acid aminotransferase: MPSYJ_23490, ilvE (MPSYJ_30850).
2. 3-Methyl-2-oxobutanoic acid => 2-Dehydropantoate. 5,10-Methylenetetrahydrofolate + 3-Methyl-2-oxobutanoic acid + H2O <=> Tetrahydrofolate + 2-Dehydropantoate (R01226, EC 2.1.2.11). Catalysed by 3-methyl-2-oxobutanoate hydroxymethyltransferase: panB (MPSYJ_30610).
3. 2-Dehydropantoate => (R)-Pantoate. Reaction R02472. No gene is listed for this step.
4. New starting compound: L-Aspartate => beta-Alanine. L-Aspartate <=> beta-Alanine + CO2 (R00489, EC 4.1.1.11). Catalysed by aspartate 1-decarboxylase: panD (MPSYJ_15350).
5. (R)-Pantoate + beta-Alanine => Pantothenate. ATP + (R)-Pantoate + beta-Alanine <=> AMP + Diphosphate + Pantothenate (R02473, EC 6.3.2.1). Catalysed by pantoate--beta-alanine ligase: panC (MPSYJ_15340).

Molybdenum cofactor biosynthesis, GTP => molybdenum cofactor (module M00880, partly present)
1. GTP => (8S)-3',8-Cyclo-7,8-dihydroguanosine 5'-triphosphate. GTP + S-Adenosyl-L-methionine + Reduced acceptor <=> (8S)-3',8-Cyclo-7,8-dihydroguanosine 5'-triphosphate + 5'-Deoxyadenosine + L-Methionine + Acceptor (R09394, EC 4.1.99.22). Catalysed by GTP 3',8-cyclase: moaA (MPSYJ_18210).
2. (8S)-3',8-Cyclo-7,8-dihydroguanosine 5'-triphosphate => Precursor Z. (8S)-3',8-Cyclo-7,8-dihydroguanosine 5'-triphosphate + H2O <=> Precursor Z + Diphosphate (R11372, EC 4.6.1.17). Catalysed by cyclic pyranopterin monophosphate synthase: moaC2 (MPSYJ_18160).
3. Precursor Z => Molybdopterin. Precursor Z + 2 Thiocarboxy-[sulfur-carrier protein] <=> Molybdopterin + 2 Sulfur-carrier protein (R09395, EC 2.8.1.12). Catalysed by molybdopterin synthase catalytic subunit: moaE (MPSYJ_18180).
4. Molybdopterin => Adenylated molybdopterin. Reaction R09726. No gene is listed for this step.
5. Adenylated molybdopterin => Molybdoenzyme molybdenum cofactor. Adenylated molybdopterin + Molybdate <=> Molybdoenzyme molybdenum cofactor + AMP + H2O (R09735, EC 2.10.1.1). Catalysed by molybdopterin molybdotransferase: MPSYJ_03240, MPSYJ_20210.

C1-unit interconversion, prokaryotes (module M00140, partly present)
1. Tetrahydrofolate => 5,10-Methylenetetrahydrofolate. 5,10-Methylenetetrahydrofolate + Glycine + H2O <=> Tetrahydrofolate + L-Serine (R00945, EC 2.1.2.1). Catalysed by glycine hydroxymethyltransferase: glyA (MPSYJ_21980).
2. 5,10-Methylenetetrahydrofolate <=> 5,10-Methenyltetrahydrofolate. 5,10-Methylenetetrahydrofolate + NADP+ <=> 5,10-Methenyltetrahydrofolate + NADPH (R01220, EC 1.5.1.5). Catalysed by methylenetetrahydrofolate dehydrogenase (NADP+) / methenyltetrahydrofolate cyclohydrolase: folD (MPSYJ_51930).
3. 5,10-Methenyltetrahydrofolate <=> 10-Formyltetrahydrofolate. 5,10-Methenyltetrahydrofolate + H2O <=> 10-Formyltetrahydrofolate + H+ (R01655, EC 3.5.4.9). Catalysed by methylenetetrahydrofolate dehydrogenase (NADP+) / methenyltetrahydrofolate cyclohydrolase: folD.
4. 10-Formyltetrahydrofolate => Tetrahydrofolate. Reaction R00943. No gene is listed for this step.

Further reactions
* Cobalt-sirohydrochlorin => Cobalt-factor III. Cobalt-sirohydrochlorin + S-Adenosyl-L-methionine <=> Cobalt-factor III + S-Adenosyl-L-homocysteine (R05808, EC 2.1.1.151). Catalysed by precorrin-2 C20-methyltransferase / precorrin-3B C17-methyltransferase: MPSYJ_32770.
* Cobalt-precorrin 4 => Cobalt-precorrin 5A. Cobalt-precorrin 4 + S-Adenosyl-L-methionine <=> Cobalt-precorrin 5A + S-Adenosyl-L-homocysteine (R05810, EC 2.1.1.271). Catalysed by precorrin-4/cobalt-precorrin-4 C11-methyltransferase: cobM.
* Cobalt-precorrin 6 => Cobalt-dihydro-precorrin 6. Cobalt-precorrin 6 + NADH + H+ <=> Cobalt-dihydro-precorrin 6 + NAD+ (R05812, EC 1.3.1.106). Catalysed by precorrin-6A/cobalt-precorrin-6A reductase: MPSYJ_05760.
* Cobalt-dihydro-precorrin 6 => Cobalt-precorrin 7. Cobalt-dihydro-precorrin 6 + S-Adenosyl-L-methionine <=> Cobalt-precorrin 7 + S-Adenosyl-L-homocysteine + CO2 (R07774, EC 2.1.1.196). Catalysed by precorrin-6B C5,15-methyltransferase / cobalt-precorrin-6B C5,C15-methyltransferase: cobL.
* Cobalt-precorrin 7 => Cobalt-precorrin 8. Cobalt-precorrin 7 + S-Adenosyl-L-methionine <=> Cobalt-precorrin 8 + S-Adenosyl-L-homocysteine (R07775, EC 2.1.1.289). Catalysed by precorrin-6B C5,15-methyltransferase / cobalt-precorrin-6B C5,C15-methyltransferase: cobL.
* Cobalt-precorrin 8 <=> Cobyrinate (R05814, EC 5.4.99.60). Catalysed by precorrin-8X/cobalt-precorrin-8 methylmutase: cobH.
* Cobyrinate => Cob(II)yrinate a,c diamide. Cobyrinate + 2 L-Glutamine + 2 ATP + 2 H2O <=> Cob(II)yrinate a,c diamide + 2 L-Glutamate + 2 ADP + 2 Orthophosphate (R05815, EC 6.3.5.11). Catalysed by cobyrinic acid a,c-diamide synthase: cobB_2.
* Malonyl-[acp] methyl ester => 3-Ketoglutaryl-[acp] methyl ester. Malonyl-[acp] methyl ester + Malonyl-[acyl-carrier protein] <=> 3-Ketoglutaryl-[acp] methyl ester + CO2 + Acyl-carrier protein (R10115, EC 2.3.1.179). Catalysed by 3-oxoacyl-[acyl-carrier-protein] synthase II: fabF (MPSYJ_50320).
* 3-Ketoglutaryl-[acp] methyl ester => 3-Hydroxyglutaryl-[acp] methyl ester. 3-Ketoglutaryl-[acp] methyl ester + NADPH + H+ <=> 3-Hydroxyglutaryl-[acp] methyl ester + NADP+ (R10116, EC 1.1.1.100). Catalysed by 3-oxoacyl-[acyl-carrier protein] reductase: fabG_1 (MPSYJ_06290), MPSYJ_13650, MPSYJ_16010, MPSYJ_18910, MPSYJ_25970, MPSYJ_33780, fabG_4 (MPSYJ_46420).
* Glutaryl-[acp] methyl ester => 3-Ketopimeloyl-[acp] methyl ester. Glutaryl-[acp] methyl ester + Malonyl-[acyl-carrier protein] <=> 3-Ketopimeloyl-[acp] methyl ester + CO2 + Acyl-carrier protein (R10119, EC 2.3.1.179). Catalysed by 3-oxoacyl-[acyl-carrier-protein] synthase II: fabF.
* 3-Ketopimeloyl-[acp] methyl ester => 3-Hydroxypimeloyl-[acp] methyl ester. 3-Ketopimeloyl-[acp] methyl ester + NADPH + H+ <=> 3-Hydroxypimeloyl-[acp] methyl ester + NADP+ (R10120, EC 1.1.1.100). Catalysed by 3-oxoacyl-[acyl-carrier protein] reductase: fabG_1, MPSYJ_13650, MPSYJ_16010, MPSYJ_18910, MPSYJ_25970, MPSYJ_33780, fabG_4.
* GTP => 2,5-Diamino-6-(5-phospho-D-ribosylamino)pyrimidin-4(3H)-one. GTP + 4 H2O <=> Formate + 2,5-Diamino-6-(5-phospho-D-ribosylamino)pyrimidin-4(3H)-one + 2 Orthophosphate (R00425, EC 3.5.4.25). Catalysed by 3,4-dihydroxy 2-butanone 4-phosphate synthase / GTP cyclohydrolase II: ribBA (MPSYJ_39910).
* 2,5-Diamino-6-(5-phospho-D-ribosylamino)pyrimidin-4(3H)-one => 5-Amino-6-(5'-phosphoribosylamino)uracil. 2,5-Diamino-6-(5-phospho-D-ribosylamino)pyrimidin-4(3H)-one + H2O <=> 5-Amino-6-(5'-phosphoribosylamino)uracil + Ammonia (R03459, EC 3.5.4.26). Catalysed by diaminohydroxyphosphoribosylaminopyrimidine deaminase / 5-amino-6-(5-phosphoribosylamino)uracil reductase: ribD (MPSYJ_39970).
* 5-Amino-6-(5'-phosphoribosylamino)uracil => 5-Amino-6-(5'-phospho-D-ribitylamino)uracil. 5-Amino-6-(5'-phospho-D-ribitylamino)uracil + NADP+ <=> 5-Amino-6-(5'-phosphoribosylamino)uracil + NADPH + H+ (R03458, EC 1.1.1.193). Catalysed by diaminohydroxyphosphoribosylaminopyrimidine deaminase / 5-amino-6-(5-phosphoribosylamino)uracil reductase: ribD.
* D-Ribulose 5-phosphate => L-3,4-Dihydroxybutan-2-one 4-phosphate. D-Ribulose 5-phosphate <=> L-3,4-Dihydroxybutan-2-one 4-phosphate + Formate (R07281, EC 4.1.99.12). Catalysed by 3,4-dihydroxy 2-butanone 4-phosphate synthase / GTP cyclohydrolase II: ribBA.
* 6,7-Dimethyl-8-(D-ribityl)lumazine => Riboflavin. 2 6,7-Dimethyl-8-(D-ribityl)lumazine <=> Riboflavin + 5-Amino-6-(1-D-ribitylamino)uracil (R00066, EC 2.5.1.9). Catalysed by riboflavin synthase: ribE (MPSYJ_39930).
* Riboflavin => FMN. ATP + Riboflavin <=> ADP + FMN (R00549, EC 2.7.1.26). Catalysed by riboflavin kinase / FMN adenylyltransferase: ribF (MPSYJ_43460).
* FMN => FAD. ATP + FMN <=> Diphosphate + FAD (R00161, EC 2.7.7.2). Catalysed by riboflavin kinase / FMN adenylyltransferase: ribF.
* 2-Methoxy-6-all-trans-polyprenyl-1,4-benzoquinol => 5-Methoxy-2-methyl-3-(all-trans-polyprenyl)benzene-1,4-diol. S-Adenosyl-L-methionine + 2-Methoxy-6-all-trans-polyprenyl-1,4-benzoquinol <=> S-Adenosyl-L-homocysteine + 5-Methoxy-2-methyl-3-(all-trans-polyprenyl)benzene-1,4-diol (R09737, EC 2.1.1.201). Catalysed by demethylmenaquinone methyltransferase / 2-methoxy-6-polyprenyl-1,4-benzoquinol methylase: menG.
* D-Fructose 6-phosphate => D-Mannose 6-phosphate. D-Mannose 6-phosphate <=> D-Fructose 6-phosphate (R00772, EC 5.3.1.8). Catalysed by mannose-6-phosphate isomerase: manA (MPSYJ_49620).
* D-Mannose 1-phosphate => GDP-mannose. GTP + D-Mannose 1-phosphate <=> Diphosphate + GDP-mannose (R00885, EC 2.7.7.13). Catalysed by mannose-1-phosphate guanylyltransferase: MPSYJ_49720.
* D-Glucose 1-phosphate => UDP-glucose. UTP + D-Glucose 1-phosphate <=> Diphosphate + UDP-glucose (R00289, EC 2.7.7.9). Catalysed by UTP--glucose-1-phosphate uridylyltransferase: galU (MPSYJ_20200).
* UDP-glucose => UDP-glucuronate. UDP-glucose + H2O + 2 NAD+ <=> UDP-glucuronate + 2 NADH + 2 H+ (R00286, EC 1.1.1.22). Catalysed by UDPglucose 6-dehydrogenase: MPSYJ_04830, ugd (MPSYJ_37130).
* 2-Oxo-3-hydroxy-4-phosphobutanoate <=> O-Phospho-4-hydroxy-L-threonine. O-Phospho-4-hydroxy-L-threonine + 2-Oxoglutarate <=> 2-Oxo-3-hydroxy-4-phosphobutanoate + L-Glutamate (R05085, EC 2.6.1.52). Catalysed by phosphoserine aminotransferase: serC (MPSYJ_18330).
* Pyridoxine phosphate => Pyridoxal phosphate. Pyridoxine phosphate + Oxygen <=> Hydrogen peroxide + Pyridoxal phosphate (R00278, EC 1.4.3.5). Catalysed by pyridoxamine 5'-phosphate oxidase: pdxH (MPSYJ_18400).
* (2S)-2-Phospholactate => (2S)-Lactyl-2-diphospho-5'-guanosine. (2S)-2-Phospholactate + GTP <=> (2S)-Lactyl-2-diphospho-5'-guanosine + Diphosphate (R09397, EC 2.7.7.68). Catalysed by 2-phospho-L-lactate/phosphoenolpyruvate guanylyltransferase: cofC (MPSYJ_45240).
* (2S)-Lactyl-2-diphospho-5'-guanosine + 7,8-Didemethyl-8-hydroxy-5-deazariboflavin => Coenzyme F420-0. 7,8-Didemethyl-8-hydroxy-5-deazariboflavin + (2S)-Lactyl-2-diphospho-5'-guanosine <=> Coenzyme F420-0 + GMP (R09398, EC 2.7.8.28). Catalysed by LPPG:FO 2-phospho-L-lactate transferase: cofD (MPSYJ_49680).
* 3-Aminopropanal => beta-Alanine. 3-Aminopropanal + NAD+ + H2O <=> beta-Alanine + NADH + H+ (R00904, EC 1.2.1.3). Catalysed by aldehyde dehydrogenase (NAD+): MPSYJ_06460, MPSYJ_07710, MPSYJ_17040, MPSYJ_19090, MPSYJ_26520, MPSYJ_33960.
* 8-Amino-7-(carboxyamino)nonanoate => Dethiobiotin. 8-Amino-7-(carboxyamino)nonanoate + ATP <=> Dethiobiotin + ADP + Orthophosphate (R12934, EC 6.3.3.3). Catalysed by dethiobiotin synthetase: bioD.
* L-Glutamate => gamma-L-Glutamyl-L-cysteine. ATP + L-Glutamate + L-Cysteine <=> ADP + Orthophosphate + gamma-L-Glutamyl-L-cysteine (R00894, EC 6.3.2.2). Catalysed by glutamate---cysteine ligase: egtA (MPSYJ_14300).
* D-Ribose 5-phosphate + D-Glyceraldehyde 3-phosphate + L-Glutamine => Pyridoxal phosphate. D-Ribose 5-phosphate + D-Glyceraldehyde 3-phosphate + L-Glutamine <=> Pyridoxal phosphate + L-Glutamate + 3 H2O + Orthophosphate (R10089, EC 4.3.3.6). Catalysed by pyridoxal 5'-phosphate synthase pdxS subunit: pdxS (MPSYJ_41330); pyridoxal 5'-phosphate synthase pdxT subunit: pdxT (MPSYJ_41310).
* Chorismate => 4-Amino-4-deoxychorismate. Chorismate + L-Glutamine <=> 4-Amino-4-deoxychorismate + L-Glutamate (R01716, EC 2.6.1.85). Catalysed by para-aminobenzoate synthetase component II: MPSYJ_08300; para-aminobenzoate synthetase component I: pabB (MPSYJ_20410).
* 4-Amino-4-deoxychorismate => 4-Aminobenzoate. 4-Amino-4-deoxychorismate <=> 4-Aminobenzoate + Pyruvate (R05553, EC 4.1.3.38). Catalysed by 4-amino-4-deoxychorismate lyase: MPSYJ_17550.
* Phylloquinone => Phylloquinol. Phylloquinone + NADH + H+ <=> Phylloquinol + NAD+ (R03816, EC 1.6.5.2). Catalysed by NAD(P)H dehydrogenase (quinone): MPSYJ_32300, wrbA (MPSYJ_45380).
* Heme => Heme O. Heme + H2O + trans,trans-Farnesyl diphosphate <=> Heme O + Diphosphate (R07411, EC 2.5.1.141). Catalysed by heme o synthase: ctaB (MPSYJ_39660).
* Heme O => Heme A. Heme O + H2O + 2 Acceptor <=> Heme A + 2 Reduced acceptor (R07412, EC 1.17.99.9). Catalysed by heme a synthase: MPSYJ_39630.
* GTP => 7,8-Dihydroneopterin 3'-triphosphate. GTP + H2O <=> 7,8-Dihydroneopterin 3'-triphosphate + Formate (R00424, EC 3.5.4.16). Catalysed by GTP cyclohydrolase IA: folE.
* 4-Methyl-5-(2-phosphooxyethyl)thiazole + 4-Amino-5-hydroxymethyl-2-methylpyrimidine diphosphate => Thiamin monophosphate. 4-Amino-5-hydroxymethyl-2-methylpyrimidine diphosphate + 4-Methyl-5-(2-phosphooxyethyl)thiazole <=> Diphosphate + Thiamin monophosphate (R03223, EC 2.5.1.3). Catalysed by thiamine-phosphate pyrophosphorylase: thiE.
* Menaquinone => Menaquinol. Menaquinone + H+ + NADH <=> Menaquinol + NAD+ (R02964, EC 1.6.5.2). Catalysed by NAD(P)H dehydrogenase (quinone): MPSYJ_32300, wrbA.
* NAD+ => NADP+. ATP + NAD+ <=> ADP + NADP+ (R00104, EC 2.7.1.23). Catalysed by NAD+ kinase: ppnK (MPSYJ_37670).
* Dihydrofolate <=> Folate. Dihydrofolate + NAD+ <=> Folate + NADH + H+ (R02235, EC 1.5.1.3). Catalysed by dihydrofolate reductase: folA.
* Folate => Tetrahydrofolate. Tetrahydrofolate + 2 NAD+ <=> Folate + 2 NADH + 2 H+ (R00937, EC 1.5.1.3). Catalysed by dihydrofolate reductase: folA.
* Tetrahydrofolate <=> THF-L-glutamate. ATP + Tetrahydrofolate + L-Glutamate <=> ADP + Orthophosphate + THF-L-glutamate (R00942, EC 6.3.2.17). Catalysed by dihydrofolate synthase / folylpolyglutamate synthase: folC.
* Folate => Tetrahydrofolate. Tetrahydrofolate + 2 NADP+ <=> Folate + 2 NADPH + 2 H+ (R00940, EC 1.5.1.3). Catalysed by dihydrofolate reductase: folA.
* Dihydrofolate <=> Folate. Dihydrofolate + NADP+ <=> Folate + NADPH + H+ (R02236, EC 1.5.1.3). Catalysed by dihydrofolate reductase: folA.
* Thiamine => 5-(2-Hydroxyethyl)-4-methylthiazole + 4-Amino-5-hydroxymethyl-2-methylpyrimidine. Thiamine + H2O <=> 4-Amino-5-hydroxymethyl-2-methylpyrimidine + 5-(2-Hydroxyethyl)-4-methylthiazole + H+ (R02133, EC 3.5.99.2). Catalysed by thiaminase (transcriptional activator TenA): MPSYJ_34900.
* 4-Amino-5-hydroxymethyl-2-methylpyrimidine => 4-Amino-2-methyl-5-(phosphooxymethyl)pyrimidine. ATP + 4-Amino-5-hydroxymethyl-2-methylpyrimidine <=> ADP + 4-Amino-2-methyl-5-(phosphooxymethyl)pyrimidine (R03471, EC 2.7.1.49). Catalysed by hydroxymethylpyrimidine/phosphomethylpyrimidine kinase: thiD_1, thiD_2.
* Enzyme N6-(dihydrolipoyl)lysine <=> Enzyme N6-(lipoyl)lysine. Enzyme N6-(dihydrolipoyl)lysine + NAD+ <=> Enzyme N6-(lipoyl)lysine + NADH + H+ (R07618, EC 1.8.1.4). Catalysed by dihydrolipoyl dehydrogenase: lpdA_1 (MPSYJ_02810), lpdA_2 (MPSYJ_13410).
* L-Methionine => S-Adenosyl-L-methionine. Orthophosphate + Diphosphate + S-Adenosyl-L-methionine <=> ATP + L-Methionine + H2O (R00177, EC 2.5.1.6). Catalysed by S-adenosylmethionine synthetase: metK (MPSYJ_40080).
* Nicotinamide => Nicotinate. Nicotinamide + H2O <=> Nicotinate + Ammonia (R01268, EC 3.5.1.19). Catalysed by nicotinamidase/pyrazinamidase: MPSYJ_11500.
* Nicotinate => Nicotinate D-ribonucleotide. Nicotinate D-ribonucleotide + Diphosphate + ADP + Orthophosphate <=> Nicotinate + 5-Phospho-alpha-D-ribose 1-diphosphate + ATP + H2O + H+ (R01724, EC 6.3.4.21). Catalysed by nicotinate phosphoribosyltransferase: pncB (MPSYJ_25240).
* Cob(I)alamin => Cobamide coenzyme. ATP + Cob(I)alamin <=> Triphosphate + Cobamide coenzyme (R01492, EC 2.5.1.17). Catalysed by cob(I)alamin adenosyltransferase: MPSYJ_25080; cob(I)alamin adenosyltransferase: MPSYJ_43720.
* L-Cysteine => [Enzyme]-S-sulfanylcysteine. [Enzyme]-cysteine + L-Cysteine <=> [Enzyme]-S-sulfanylcysteine + L-Alanine (R07460, EC 2.8.1.7). Catalysed by cysteine desulfurase: MPSYJ_45570.
* Reduced FMN => Dimethylbenzimidazole. Reduced FMN + Oxygen <=> Dimethylbenzimidazole + D-Erythrose 4-phosphate + H2O (R09083, EC 1.13.11.79). Catalysed by 5,6-dimethylbenzimidazole synthase: MPSYJ_05740.
* 7,8-Dihydrobiopterin => Tetrahydrobiopterin. Tetrahydrobiopterin + NADP+ <=> 7,8-Dihydrobiopterin + NADPH + H+ (R11765, EC 1.5.1.3). Catalysed by dihydrofolate reductase: folA.
* THF-polyglutamate <=> THF-polyglutamate. ATP + THF-polyglutamate(n) + L-Glutamate <=> ADP + Orthophosphate + THF-polyglutamate(n+1) (R04241, EC 6.3.2.17). Catalysed by dihydrofolate synthase / folylpolyglutamate synthase: folC.

Modules complete in this genome
* Tetrahydrofolate biosynthesis, GTP => THF (M00126)
* Adenine ribonucleotide biosynthesis, IMP => ADP,ATP (M00049)
* Pyrimidine ribonucleotide biosynthesis, UMP => UDP/UTP,CDP/CTP (M00052)
* NAD biosynthesis, aspartate => quinolinate => NAD (M00115)
* Coenzyme A biosynthesis, pantothenate => CoA (M00120)
* Cobalamin biosynthesis, cobyrinate a,c-diamide => cobalamin (M00122)
* Biotin biosynthesis, pimeloyl-ACP/CoA => biotin (M00123)
* Siroheme biosynthesis, glutamyl-tRNA => siroheme (M00846)
* Lipoic acid biosynthesis, plants and bacteria, octanoyl-ACP => dihydrolipoyl-E2/H (M00881)
* Heme biosynthesis, bacteria, glutamyl-tRNA => coproporphyrin III => heme (M00926)
* Pyridoxal phosphate biosynthesis, R5P + glyceraldehyde-3P + glutamine => pyridoxal-P (M00916)
